25571 (SBRG/Pseudomonas_putida_GEMs): Alternate Carbon and Nitrogen source, Dipeptide Metabolism
Organism: an organism or community that the file does not name
15 reactions and 4 genes.
The model file names no subsystems; reactions are grouped by the subsystem or pathway that their identifiers have in BiGG, VMH, KEGG or MetaCyc, so a group may be only a fragment of its pathway.

1. 1 Pyrroline 2 carboxylate cyclation (1P2CBXLCYCL)
   5-Amino-2-oxopentanoate <=> 1-Pyrroline-2-carboxylate + H2O + H+  (cytosol)
   Genes: PP_s0001

2. aminopeptidase Ala His (AMPTASEAH), EC 3.4.11.2
   L alaninylhistidine + H2O => L-Alanine + L-Histidine  (cytosol)
   Genes: PP_0980 or PP_2017

3. aminopeptidase Ala Leu (AMPTASEAL), EC 3.4.11.2
   L alaninylleucine + H2O => L-Alanine + L-Leucine  (cytosol)
   Genes: PP_0980 or PP_2017

4. aminopeptidase Ala Thr (AMPTASEAT), EC 3.4.11.2
   L alaninylthreonine + H2O => L-Alanine + L-Threonine  (cytosol)
   Genes: PP_0980 or PP_2017

5. aminopeptidase Ala Trp (AMPTASEATRP), EC 3.4.11.2
   L alaninyltryptophan + H2O => L-Alanine + L-Tryptophan  (cytosol)
   Genes: PP_0980 or PP_2017

6. aminopeptidase Gly Gly (GLYGLYCNc), EC 3.4.11.2
   Glycylglycine + H2O => 2 Glycine  (cytosol)
   Genes: PP_0980 or PP_2017

7. aminopeptidase Gly Gln (AMPTASEGGLN), EC 3.4.11.2
   L glycinylglutamine + H2O => L-Glutamine + Glycine  (cytosol)
   Genes: PP_0980 or PP_2017

8. aminopeptidase Gly Glu (AMPTASEGGLU), EC 3.4.11.2
   L glycinylglutamate + H2O => L-Glutamate + Glycine  (cytosol)
   Genes: PP_0980 or PP_2017

9. aminopeptidase Gly Met (AMPTASEGM), EC 3.4.11.2
   L Glycinylmethionine + H2O => Glycine + L-Methionine  (cytosol)
   Genes: PP_0980 or PP_2017

10. aminopeptidase Gly Phe (GLYPHEHYc), EC 3.4.11.2
   Glycylphenylalanine + H2O => Glycine + L-Phenylalanine  (cytosol)
   Genes: PP_2017 or PP_0980

11. aminopeptidase Gly Ser (AMPTASEGS), EC 3.4.11.2
   L glycinylserine + H2O => Glycine + L-Serine  (cytosol)
   Genes: PP_0980 or PP_2017

12. aminopeptidase His Gly (AMPTASEHG), EC 3.4.11.2
   H2O + L histidinylglycine => Glycine + L-Histidine  (cytosol)
   Genes: PP_0980 or PP_2017

13. aminopeptidase His His (AMPTASEHH), EC 3.4.11.2
   H2O + L histidinylhistidine => 2 L-Histidine  (cytosol)
   Genes: PP_0980 or PP_2017

14. aminopeptidase LeuLeu (LEULEULAPc), EC 3.4.11.2
   H2O + Leucylleucine => 2 L-Leucine  (cytosol)
   Genes: PP_0980 or PP_2017

15. beta Alaninamide amidohydrolase (BALAMDAH)
   Beta Alaninamide + H2O => Beta-Alanine + Ammonium  (cytosol)
   Genes: PP_3844

Genes: PP_s0001, PP_0980, PP_2017, PP_3844